galactitol degradation in an organism or community that the file does not name
Subsystem of AC (cumbof/muODE), a genome-scale metabolic model of an organism or community that the file does not name. It holds 4 reactions and 9 genes.

1. galactitol-1-phosphate:NAD+ oxidoreductase, EC 1.1.1.251
   NAD + Galactitol 1-phosphate <-> NADH + L-Tagatose 6-phosphate  (cytosol)
   Genes: CP102254_1_2386 or CP102254_1_600 or CP102254_1_868

2. Galactitol-1-phosphate:NAD oxidoreductase, EC 1.1.1.251
   NAD + Galactitol 1-phosphate <-> H+ + NADH + D-Tagatose 6-phosphate  (cytosol)
   Genes: CP102254_1_2386 or CP102254_1_600 or CP102254_1_868

3. ATP:D-tagatose-6-phosphate 1-phosphotransferase, EC 2.7.1.11
   ATP + D-Tagatose 6-phosphate -> H+ + ADP + D-Tagatose 1,6-biphosphate  (cytosol)
   Genes: CP102254_1_2713

4. D-tagatose 1,6-bisphosphate D-glyceraldehyde-3-phosphate-lyase (glycerone-phosphate-forming), EC 4.1.2.40
   D-Tagatose 1,6-biphosphate <-> Glycerone-phosphate + Glyceraldehyde3-phosphate  (cytosol)
   Genes: CP102254_1_2387 or CP102254_1_2946 or CP102254_1_373 or CP102254_1_608 or CP102254_1_874

Genes: CP102254_1_2387, CP102254_1_2946, CP102254_1_373, CP102254_1_608, CP102254_1_874, CP102254_1_2713, CP102254_1_2386, CP102254_1_600, CP102254_1_868